Benzoate degradation - Thermococcus sp. P6
KEGG pathway thy00362
Organism: Thermococcus sp. P6 (Prokaryotes > Archaea > Methanobacteriota > Thermococcus)
Projected from a reference pathway through KEGG orthologs, so not all of it need apply to this organism.
Class: Metabolism > Xenobiotics biodegradation and metabolism

Reactions:
* Acetoacetyl-CoA => Acetyl-CoA. 2 Acetyl-CoA <=> CoA + Acetoacetyl-CoA (R00238, EC 2.3.1.9). Catalysed by acetyl-CoA C-acetyltransferase: A3L12_02250.
* Glutaconyl-1-CoA => Crotonoyl-CoA. Glutaconyl-1-CoA <=> Crotonoyl-CoA + CO2 (R03028, EC 1.3.8.6, 7.2.4.5). Catalysed by carboxybiotin decarboxylase: A3L12_00495; glutaconyl-CoA/methylmalonyl-CoA decarboxylase subunit gamma: A3L12_00500; glutaconyl-CoA/methylmalonyl-CoA decarboxylase subunit delta: A3L12_00505.
